SRR9220757.asm1 (Gibbons-Lab/2021_microbiome_course_data): Propanoate metabolism
Organism: an organism or community that the file does not name
3 reactions and 2 genes.
The model file names no subsystems; reactions are grouped by the subsystem or pathway that their identifiers have in BiGG, VMH, KEGG or MetaCyc, so a group may be only a fragment of its pathway.

- ATP + CoA + Propionate (n-C3:0) -> AMP + Propanoyl-CoA + Diphosphate in the cytosol. Acetyl-CoA synthase (propionate) (EC 6.2.1.17), encoded by k141_18_186.
- CoA + Propionyladenylate <-> AMP + Propanoyl-CoA in the cytosol. PACPT_1, encoded by k141_34_9.
- ATP + Propionate (n-C3:0) <-> Propionyladenylate + Diphosphate in the cytosol. APAT_1, encoded by k141_34_9.